One subsystem of Gvaginalis_draftGEM_v4 (V-Varga/Vaginomics__GEMs_MCMM), a genome-scale metabolic model of an organism or community that the file does not name: 5 reactions and 7 genes.

- D Glucose 1 phosphate + dTTP ⇌ Diphosphate + dTDP_glucose in the system. dTTP alpha D glucose 1 phosphate thymidylyltransferase (EC 2.7.7.24), encoded by Gvaginalis_WP_004112125.1 or HMPREF9231_1157. Included by getKEGGModelForOrganism (without HMMs)
- dTDP_glucose ⇌ H2O + dTDP 4 oxo 6 deoxy D glucose in the system. dTDPglucose 4 6 hydro lyase (EC 4.2.1.46), encoded by Gvaginalis_WP_009994684.1 or HMPREF9231_1155. Included by getKEGGModelForOrganism (without HMMs)
- dTDP 4 oxo 6 deoxy D glucose ⇌ dTDP 4 dehydro beta L rhamnose in the system. dTDP 4 dehydro 6 deoxy alpha D glucose 3 5 epimerase (EC 5.1.3.13), encoded by Gvaginalis_WP_004112126.1 or HMPREF9231_1156. Included by getKEGGModelForOrganism (without HMMs)
- NADP + dTDP L rhamnose ⇌ NADPH + H + dTDP 4 dehydro beta L rhamnose in the system. dTDP beta L rhamnose NADP 4 oxidoreductase (EC 1.1.1.133), encoded by Gvaginalis_WP_004112126.1 or HMPREF9231_1156. Included by getKEGGModelForOrganism (without HMMs)
- NAD + dTDP 6 deoxy beta L talose ⇌ NADH + H + dTDP 4 dehydro beta L rhamnose in the system. dTDP 6 deoxy beta L talose NAD 4 oxidoreductase (EC 1.1.1.339, 1.1.1.344), encoded by Gvaginalis_WP_004112142.1. Included by getKEGGModelForOrganism (using HMMs)

Genes: Gvaginalis_WP_004112125.1, HMPREF9231_1157, Gvaginalis_WP_004112126.1, HMPREF9231_1156, Gvaginalis_WP_009994684.1, HMPREF9231_1155, Gvaginalis_WP_004112142.1

Subsystem: Polyketide sugar unit biosynthesis